A KEGG organism pathway
Organism: Chlorobium phaeobacteroides DSM 266 (Prokaryotes > Bacteria > Chlorobiota > Chlorobium) (part 4 of 6)
Genes are placed on KEGG's reference pathway by orthology. The organism may not use every step.

Reaction sequence 49 (genes listed for only part of it):
5) Hydroxymethylbilane <=> Uroporphyrinogen III. Reaction R03165 (Cpha266_1797, Cpha266_0142), as in step 6 of reaction sequence 5.
6) Uroporphyrinogen III <=> Coproporphyrinogen III. Reaction R03197 (Cpha266_0174), as in step 7 of reaction sequence 5.
7) Coproporphyrinogen III <=> Coproporphyrin III. Coproporphyrinogen III + 3 Oxygen <=> Coproporphyrin III + 3 Hydrogen peroxide (R04178, EC 1.3.3.15). Catalysed by protoporphyrinogen/coproporphyrinogen III oxidase: Cpha266_1802.
8) Coproporphyrin III <=> Fe-coproporphyrin III. Fe-coproporphyrin III + 2 H+ <=> Coproporphyrin III + Fe2+ (R11329, EC 4.99.1.9). Catalysed by protoporphyrin/coproporphyrin ferrochelatase: Cpha266_0481.
9) Fe-coproporphyrin III <=> Heme. Reaction R11522. No gene is listed for this step.

Reaction sequence 50 (genes listed for only part of it):
1) L-Aspartate <=> 4-Phospho-L-aspartate. Reaction R00480 (Cpha266_2583, Cpha266_2542), as in step 1 of reaction sequence 13.
2) 4-Phospho-L-aspartate <=> L-Aspartate 4-semialdehyde. Reaction R02291 (Cpha266_2287), as in step 2 of reaction sequence 13.
3) L-Aspartate 4-semialdehyde <=> L-Homoserine. Reaction R01773 (Cpha266_2542), as in step 3 of reaction sequence 13. Alternatively: Reaction R01775 (Cpha266_2542), as in step 3 of reaction sequence 13.
4) L-Homoserine <=> O-Succinyl-L-homoserine. Succinyl-CoA + L-Homoserine <=> CoA + O-Succinyl-L-homoserine (R01777, EC 2.3.1.46). Catalysed by homoserine O-acetyltransferase/O-succinyltransferase: Cpha266_1766.
5) O-Succinyl-L-homoserine <=> L-Cystathionine. Reaction R03260. No gene is listed for this step.
6) From the product of step 3: L-Homoserine <=> O-Phospho-L-homoserine. Reaction R01771 (Cpha266_2545), as in step 4 of reaction sequence 13.
7) O-Phospho-L-homoserine <=> L-Cystathionine. Reaction R13363. No gene is listed for this step.
8) L-Cystathionine <=> L-Homocysteine. Reaction R01286. No gene is listed for this step.
9) L-Homocysteine <=> L-Methionine. 5-Methyltetrahydrofolate + L-Homocysteine <=> Tetrahydrofolate + L-Methionine (R00946, EC 2.1.1.13). Catalysed by 5-methyltetrahydrofolate--homocysteine methyltransferase: Cpha266_2102.

Reaction sequence 51 (genes listed for only part of it):
1) L-Glutamyl-tRNA(Glu) <=> (S)-4-Amino-5-oxopentanoate. Reaction R04109 (Cpha266_1795), as in step 2 of reaction sequence 5.
2) (S)-4-Amino-5-oxopentanoate <=> 5-Aminolevulinate. Reaction R02272 (Cpha266_2557), as in step 3 of reaction sequence 5.
3) 5-Aminolevulinate <=> Porphobilinogen. Reaction R00036 (Cpha266_1804), as in step 4 of reaction sequence 5.
4) Porphobilinogen <=> Hydroxymethylbilane. Reaction R00084 (Cpha266_1796), as in step 5 of reaction sequence 5.
5) Hydroxymethylbilane <=> Uroporphyrinogen III. Reaction R03165 (Cpha266_1797, Cpha266_0142), as in step 6 of reaction sequence 5.
6) Uroporphyrinogen III <=> Precorrin 2. 2 S-Adenosyl-L-methionine + Uroporphyrinogen III <=> 2 S-Adenosyl-L-homocysteine + Precorrin 2 (R03194, EC 2.1.1.107). Catalysed by uroporphyrin-III C-methyltransferase: Cpha266_0443; uroporphyrinogen III methyltransferase / synthase: Cpha266_0142.
7) Precorrin 2 <=> Sirohydrochlorin. Precorrin 2 + NAD+ <=> Sirohydrochlorin + NADH + H+ (R03947, EC 1.3.1.76). Catalysed by precorrin-2 dehydrogenase: Cpha266_0141.
8) Sirohydrochlorin <=> Siroheme. Reaction R02864. No gene is listed for this step.

Reaction sequence 52 (genes listed for only part of it):
1) Phosphoenolpyruvate + D-Erythrose 4-phosphate <=> 2-Dehydro-3-deoxy-D-arabino-heptonate 7-phosphate. Phosphoenolpyruvate + D-Erythrose 4-phosphate + H2O <=> 2-Dehydro-3-deoxy-D-arabino-heptonate 7-phosphate + Orthophosphate (R01826, EC 2.5.1.54). Catalysed by 3-deoxy-7-phosphoheptulonate synthase: Cpha266_1090.
2) 2-Dehydro-3-deoxy-D-arabino-heptonate 7-phosphate <=> 3-Dehydroquinate. 2-Dehydro-3-deoxy-D-arabino-heptonate 7-phosphate <=> 3-Dehydroquinate + Orthophosphate (R03083, EC 4.2.3.4). Catalysed by 3-dehydroquinate synthase: Cpha266_0836.
3) 3-Dehydroquinate <=> 3-Dehydroshikimate. 3-Dehydroquinate <=> 3-Dehydroshikimate + H2O (R03084, EC 4.2.1.10). Catalysed by 3-dehydroquinate dehydratase II: Cpha266_1544.
4) 3-Dehydroshikimate <=> Shikimate. Reaction R02413. No gene is listed for this step.
5) Shikimate <=> Shikimate 3-phosphate. ATP + Shikimate <=> ADP + Shikimate 3-phosphate (R02412, EC 2.7.1.71). Catalysed by shikimate kinase: Cpha266_0837.
6) Shikimate 3-phosphate <=> 5-O-(1-Carboxyvinyl)-3-phosphoshikimate. Phosphoenolpyruvate + Shikimate 3-phosphate <=> Orthophosphate + 5-O-(1-Carboxyvinyl)-3-phosphoshikimate (R03460, EC 2.5.1.19). Catalysed by 3-phosphoshikimate 1-carboxyvinyltransferase: Cpha266_2277.
7) 5-O-(1-Carboxyvinyl)-3-phosphoshikimate <=> Chorismate. 5-O-(1-Carboxyvinyl)-3-phosphoshikimate <=> Chorismate + Orthophosphate (R01714, EC 4.2.3.5). Catalysed by chorismate synthase: Cpha266_1805.

Reaction sequence 53 (genes listed for only part of it):
1) Sulfur-carrier protein <=> Adenylyl-[sulfur-carrier protein]. Reaction R07459. No gene is listed for this step.
2) Adenylyl-[sulfur-carrier protein] <=> Thiocarboxy-[sulfur-carrier protein]. Reaction R07461. No gene is listed for this step.
3) New starting compound: L-Tyrosine <=> Iminoglycine. L-Tyrosine + S-Adenosyl-L-methionine + Reduced acceptor <=> Iminoglycine + 4-Cresol + 5'-Deoxyadenosine + L-Methionine + Acceptor (R10246, EC 4.1.99.19). Catalysed by 2-iminoacetate synthase: Cpha266_0729.
4) 1-Deoxy-D-xylulose 5-phosphate + Iminoglycine + Thiocarboxy-[sulfur-carrier protein] <=> 2-[(2R,5Z)-2-Carboxy-4-methylthiazol-5(2H)-ylidene]ethyl phosphate. 1-Deoxy-D-xylulose 5-phosphate + Iminoglycine + Thiocarboxy-[sulfur-carrier protein] <=> 2-[(2R,5Z)-2-Carboxy-4-methylthiazol-5(2H)-ylidene]ethyl phosphate + Sulfur-carrier protein + 2 H2O (R10247, EC 2.8.1.10). Catalysed by thiazole synthase: Cpha266_0730.
5) 2-[(2R,5Z)-2-Carboxy-4-methylthiazol-5(2H)-ylidene]ethyl phosphate <=> 2-(2-Carboxy-4-methylthiazol-5-yl)ethyl phosphate. Reaction R09977. No gene is listed for this step.
6) New starting compound: Aminoimidazole ribotide <=> 4-Amino-2-methyl-5-(phosphooxymethyl)pyrimidine. Aminoimidazole ribotide + S-Adenosyl-L-methionine <=> 4-Amino-2-methyl-5-(phosphooxymethyl)pyrimidine + 5'-Deoxyadenosine + L-Methionine + Formate + CO (R03472, EC 4.1.99.17). Catalysed by phosphomethylpyrimidine synthase: Cpha266_1851.
7) 4-Amino-2-methyl-5-(phosphooxymethyl)pyrimidine <=> 4-Amino-5-hydroxymethyl-2-methylpyrimidine diphosphate. ATP + 4-Amino-2-methyl-5-(phosphooxymethyl)pyrimidine <=> ADP + 4-Amino-5-hydroxymethyl-2-methylpyrimidine diphosphate (R04509, EC 2.7.4.7). Catalysed by hydroxymethylpyrimidine/phosphomethylpyrimidine kinase: Cpha266_1533.
8) 4-Amino-5-hydroxymethyl-2-methylpyrimidine diphosphate + 2-(2-Carboxy-4-methylthiazol-5-yl)ethyl phosphate <=> Thiamin monophosphate. 4-Amino-5-hydroxymethyl-2-methylpyrimidine diphosphate + 2-(2-Carboxy-4-methylthiazol-5-yl)ethyl phosphate <=> Thiamin monophosphate + Diphosphate + CO2 (R10712, EC 2.5.1.3). Catalysed by thiamine-phosphate pyrophosphorylase: Cpha266_1531, Cpha266_1532.
9) Thiamin monophosphate <=> Thiamin diphosphate. ATP + Thiamin monophosphate <=> ADP + Thiamin diphosphate (R00617, EC 2.7.4.16). Catalysed by thiamine-monophosphate kinase: Cpha266_0336.

Reaction sequence 54:
1) L-Glutamine <=> Carbamoyl phosphate. 2 ATP + L-Glutamine + HCO3- + H2O <=> 2 ADP + Orthophosphate + L-Glutamate + Carbamoyl phosphate (R00575, EC 6.3.5.5). Catalysed by carbamoyl-phosphate synthase large subunit: Cpha266_0530, Cpha266_0599; carbamoyl-phosphate synthase small subunit: Cpha266_2459.
2) Carbamoyl phosphate <=> N-Carbamoyl-L-aspartate. Carbamoyl phosphate + L-Aspartate <=> Orthophosphate + N-Carbamoyl-L-aspartate (R01397, EC 2.1.3.2). Catalysed by aspartate carbamoyltransferase catalytic subunit: Cpha266_0719.
3) N-Carbamoyl-L-aspartate <=> (S)-Dihydroorotate. (S)-Dihydroorotate + H2O <=> N-Carbamoyl-L-aspartate (R01993, EC 3.5.2.3). Catalysed by dihydroorotase: Cpha266_1336.
4) (S)-Dihydroorotate <=> Orotate. (S)-Dihydroorotate + NAD+ <=> Orotate + H+ + NADH (R01869, EC 1.3.1.14). Catalysed by dihydroorotate dehydrogenase electron transfer subunit: Cpha266_2302; dihydroorotate dehydrogenase (NAD+) catalytic subunit: Cpha266_0593.
5) Orotate + 5-Phospho-alpha-D-ribose 1-diphosphate <=> Orotidine 5'-phosphate. Orotidine 5'-phosphate + Diphosphate <=> Orotate + 5-Phospho-alpha-D-ribose 1-diphosphate (R01870, EC 2.4.2.10). Catalysed by orotate phosphoribosyltransferase: Cpha266_2571.
6) Orotidine 5'-phosphate <=> UMP. Orotidine 5'-phosphate <=> UMP + CO2 (R00965, EC 4.1.1.23). Catalysed by orotidine-5'-phosphate decarboxylase: Cpha266_2677.

Reaction sequence 55:
1) UDP <=> dUDP. Reaction R02018 (Cpha266_1782), as in step 7 of reaction sequence 47.
2) dUDP <=> dUTP. Reaction R02331 (Cpha266_2368), as in step 8 of reaction sequence 47.
3) dUTP <=> dUMP. dUTP + H2O <=> dUMP + Diphosphate (R02100, EC 3.6.1.23). Catalysed by dUTP diphosphatase: Cpha266_0825.
4) dUMP <=> dTMP. 5,10-Methylenetetrahydrofolate + dUMP + NADPH + H+ <=> Tetrahydrofolate + dTMP + NADP+ (R06613, EC 2.1.1.148). Catalysed by thymidylate synthase (FAD): Cpha266_2031.
5) dTMP <=> dTDP. ATP + dTMP <=> ADP + dTDP (R02094, EC 2.7.4.9). Catalysed by dTMP kinase: Cpha266_1638.
6) dTDP <=> dTTP. ATP + dTDP <=> ADP + dTTP (R02093, EC 2.7.4.6). Catalysed by nucleoside-diphosphate kinase: Cpha266_2368.

Reaction sequence 56 (genes listed for only part of it):
1) D-Fructose 6-phosphate <=> D-Glucosamine 6-phosphate. L-Glutamine + D-Fructose 6-phosphate <=> L-Glutamate + D-Glucosamine 6-phosphate (R00768, EC 2.6.1.16). Catalysed by glutamine---fructose-6-phosphate transaminase (isomerizing): Cpha266_2605, Cpha266_2676.
2) D-Glucosamine 6-phosphate <=> alpha-D-Glucosamine 1-phosphate. Reaction R02060. No gene is listed for this step.
3) alpha-D-Glucosamine 1-phosphate <=> N-Acetyl-alpha-D-glucosamine 1-phosphate. Reaction R05332. No gene is listed for this step.
4) N-Acetyl-alpha-D-glucosamine 1-phosphate <=> UDP-N-acetyl-alpha-D-glucosamine. UTP + N-Acetyl-alpha-D-glucosamine 1-phosphate <=> Diphosphate + UDP-N-acetyl-alpha-D-glucosamine (R00416, EC 2.7.7.23). Catalysed by UDP-N-acetylglucosamine pyrophosphorylase: Cpha266_0378.
5) UDP-N-acetyl-alpha-D-glucosamine <=> UDP-N-acetyl-3-(1-carboxyvinyl)-D-glucosamine. Phosphoenolpyruvate + UDP-N-acetyl-alpha-D-glucosamine <=> UDP-N-acetyl-3-(1-carboxyvinyl)-D-glucosamine + Orthophosphate (R00660, EC 2.5.1.7). Catalysed by UDP-N-acetylglucosamine 1-carboxyvinyltransferase: Cpha266_0807.
6) UDP-N-acetyl-3-(1-carboxyvinyl)-D-glucosamine <=> UDP-N-acetylmuramate. UDP-N-acetylmuramate + NAD+ <=> UDP-N-acetyl-3-(1-carboxyvinyl)-D-glucosamine + NADH + H+ (R03191, EC 1.3.1.98). Catalysed by UDP-N-acetylmuramate dehydrogenase: Cpha266_1255. Alternatively: UDP-N-acetylmuramate + NADP+ <=> UDP-N-acetyl-3-(1-carboxyvinyl)-D-glucosamine + NADPH + H+ (R03192, EC 1.3.1.98). Catalysed by UDP-N-acetylmuramate dehydrogenase: Cpha266_1255.

Reaction sequence 57 (genes listed for only part of it):
1) L-Aspartate <=> Iminoaspartate. L-Aspartate + Oxygen <=> Iminoaspartate + Hydrogen peroxide (R00481, EC 1.4.3.16). Catalysed by L-aspartate oxidase: Cpha266_0811.
2) Iminoaspartate <=> Quinolinate. Reaction R04292. No gene is listed for this step.
3) Quinolinate <=> Nicotinate D-ribonucleotide. Nicotinate D-ribonucleotide + Diphosphate + CO2 <=> Quinolinate + 5-Phospho-alpha-D-ribose 1-diphosphate (R03348, EC 2.4.2.19). Catalysed by nicotinate-nucleotide pyrophosphorylase (carboxylating): Cpha266_2293.
4) Nicotinate D-ribonucleotide <=> Deamino-NAD+. ATP + Nicotinate D-ribonucleotide <=> Diphosphate + Deamino-NAD+ (R03005, EC 2.7.7.18). Catalysed by nicotinate-nucleotide adenylyltransferase: Cpha266_2703.
5) Deamino-NAD+ <=> NAD+. ATP + Deamino-NAD+ + Ammonia <=> AMP + Diphosphate + NAD+ (R00189, EC 6.3.1.5). Catalysed by NAD+ synthase: Cpha266_0810.

Reaction sequence 58 (genes listed for only part of it):
1) L-Valine <=> 3-Methyl-2-oxobutanoic acid. Reaction R01214 (Cpha266_0588), as in step 5 of reaction sequence 4.
2) 3-Methyl-2-oxobutanoic acid <=> 2-Dehydropantoate. 5,10-Methylenetetrahydrofolate + 3-Methyl-2-oxobutanoic acid + H2O <=> Tetrahydrofolate + 2-Dehydropantoate (R01226, EC 2.1.2.11). Catalysed by 3-methyl-2-oxobutanoate hydroxymethyltransferase: Cpha266_1658.
3) 2-Dehydropantoate <=> (R)-Pantoate. Reaction R02472. No gene is listed for this step.
4) New starting compound: L-Aspartate <=> beta-Alanine. L-Aspartate <=> beta-Alanine + CO2 (R00489, EC 4.1.1.11). Catalysed by aspartate 1-decarboxylase: Cpha266_0379.
5) (R)-Pantoate + beta-Alanine <=> Pantothenate. ATP + (R)-Pantoate + beta-Alanine <=> AMP + Diphosphate + Pantothenate (R02473, EC 6.3.2.1). Catalysed by pantoate--beta-alanine ligase: Cpha266_0553.

Reaction sequence 59 (genes listed for only part of it):
1) AMP <=> IMP. Reaction R00181. No gene is listed for this step.
2) IMP <=> Inosine. IMP + H2O <=> Inosine + Orthophosphate (R01126, EC 3.1.3.5). Catalysed by 5'/3'-nucleotidase: Cpha266_2034.
3) From the substrate of step 1: AMP <=> Adenosine. AMP + H2O <=> Adenosine + Orthophosphate (R00183, EC 3.1.3.5). Catalysed by 5'/3'-nucleotidase: Cpha266_2034.
4) Adenosine <=> Inosine. Adenosine + H2O <=> Inosine + Ammonia (R01560, EC 3.5.4.4). Catalysed by purine-nucleoside/S-methyl-5'-thioadenosine phosphorylase / adenosine deaminase: Cpha266_2712.
5) Inosine <=> Hypoxanthine. Inosine + Orthophosphate <=> Hypoxanthine + alpha-D-Ribose 1-phosphate (R01863, EC 2.4.2.1). Catalysed by purine-nucleoside phosphorylase: Cpha266_0702; purine-nucleoside/S-methyl-5'-thioadenosine phosphorylase / adenosine deaminase: Cpha266_2712.
6) Hypoxanthine <=> Xanthine. Reaction R01768 or R01769. No gene is listed for this step.
7) Xanthine <=> Urate. Reaction R02103 or R02107. No gene is listed for this step.

Reaction sequence 60 (genes listed for only part of it):
1) Tetrahydrofolate <=> 5,10-Methylenetetrahydrofolate. 5,10-Methylenetetrahydrofolate + Glycine + H2O <=> Tetrahydrofolate + L-Serine (R00945, EC 2.1.2.1). Catalysed by glycine hydroxymethyltransferase: Cpha266_0601.
2) 5,10-Methylenetetrahydrofolate <=> 5,10-Methenyltetrahydrofolate. 5,10-Methylenetetrahydrofolate + NADP+ <=> 5,10-Methenyltetrahydrofolate + NADPH (R01220, EC 1.5.1.5). Catalysed by methylenetetrahydrofolate dehydrogenase (NADP+) / methenyltetrahydrofolate cyclohydrolase: Cpha266_0997.
3) 5,10-Methenyltetrahydrofolate <=> 10-Formyltetrahydrofolate. 5,10-Methenyltetrahydrofolate + H2O <=> 10-Formyltetrahydrofolate + H+ (R01655, EC 3.5.4.9). Catalysed by methylenetetrahydrofolate dehydrogenase (NADP+) / methenyltetrahydrofolate cyclohydrolase: Cpha266_0997.
4) 10-Formyltetrahydrofolate <=> Tetrahydrofolate. Reaction R00943. No gene is listed for this step.

Reaction sequence 61 (genes listed for only part of it):
1) Pyruvate <=> (R)-2-Methylmalate. Reaction R07399. No gene is listed for this step.
2) (R)-2-Methylmalate <=> 2-Methylmaleate. (R)-2-Methylmalate <=> 2-Methylmaleate + H2O (R03896, EC 4.2.1.35). Catalysed by 3-isopropylmalate/(R)-2-methylmalate dehydratase large subunit: Cpha266_0848; 3-isopropylmalate/(R)-2-methylmalate dehydratase small subunit: Cpha266_0847.
3) 2-Methylmaleate <=> D-erythro-3-Methylmalate. 2-Methylmaleate + H2O <=> D-erythro-3-Methylmalate (R03898, EC 4.2.1.35). Catalysed by 3-isopropylmalate/(R)-2-methylmalate dehydratase large subunit: Cpha266_0848; 3-isopropylmalate/(R)-2-methylmalate dehydratase small subunit: Cpha266_0847.
4) D-erythro-3-Methylmalate <=> 2-Oxobutanoate. 2-Oxobutanoate + CO2 + NADH + H+ <=> D-erythro-3-Methylmalate + NAD+ (R00994, EC 1.1.1.85). Catalysed by 3-isopropylmalate dehydrogenase: Cpha266_0850.

Reaction sequence 62 (genes listed for only part of it):
1) Octanoyl-[acp] <=> [Lipoyl-carrier protein E2]-N6-octanoyl-L-lysine. Reaction R12427. No gene is listed for this step.
2) [Lipoyl-carrier protein E2]-N6-octanoyl-L-lysine <=> Enzyme N6-(dihydrolipoyl)lysine. [Lipoyl-carrier protein E2]-N6-octanoyl-L-lysine + [Fe-S] cluster scaffold protein carrying a [4Fe-4S]2+ cluster + 2 S-Adenosyl-L-methionine + 2 Reduced [2Fe-2S] ferredoxin + 8 H+ <=> Enzyme N6-(dihydrolipoyl)lysine + [Fe-S] cluster scaffold protein + 2 Hydrogen sulfide + 4 Fe2+ + 2 L-Methionine + 2 5'-Deoxyadenosine + 2 Oxidized [2Fe-2S] ferredoxin (R12423, EC 2.8.1.8). Catalysed by lipoyl synthase: Cpha266_1277.
3) From the substrate of step 1: Octanoyl-[acp] <=> [Glycine cleavage system H]-N6-octanoyl-L-lysine. Octanoyl-[acp] + Glycine cleavage system H <=> [Glycine cleavage system H]-N6-octanoyl-L-lysine + Acyl-carrier protein (R12428, EC 2.3.1.181). Catalysed by lipoyl(octanoyl) transferase: Cpha266_1659.
4) [Glycine cleavage system H]-N6-octanoyl-L-lysine <=> Dihydrolipoylprotein. [Glycine cleavage system H]-N6-octanoyl-L-lysine + [Fe-S] cluster scaffold protein carrying a [4Fe-4S]2+ cluster + 2 S-Adenosyl-L-methionine + 2 Reduced [2Fe-2S] ferredoxin + 8 H+ <=> Dihydrolipoylprotein + [Fe-S] cluster scaffold protein + 2 Hydrogen sulfide + 4 Fe2+ + 2 L-Methionine + 2 5'-Deoxyadenosine + 2 Oxidized [2Fe-2S] ferredoxin (R12424, EC 2.8.1.8). Catalysed by lipoyl synthase: Cpha266_1277.

Reaction sequence 63 (genes listed for only part of it):
1) 5-(2-Hydroxyethyl)-4-methylthiazole <=> 4-Methyl-5-(2-phosphooxyethyl)thiazole. Reaction R04448. No gene is listed for this step.
2) New starting compound: 4-Amino-5-hydroxymethyl-2-methylpyrimidine <=> 4-Amino-2-methyl-5-(phosphooxymethyl)pyrimidine. ATP + 4-Amino-5-hydroxymethyl-2-methylpyrimidine <=> ADP + 4-Amino-2-methyl-5-(phosphooxymethyl)pyrimidine (R03471, EC 2.7.1.49). Catalysed by hydroxymethylpyrimidine/phosphomethylpyrimidine kinase: Cpha266_1533.
3) 4-Amino-2-methyl-5-(phosphooxymethyl)pyrimidine <=> 4-Amino-5-hydroxymethyl-2-methylpyrimidine diphosphate. Reaction R04509 (Cpha266_1533), as in step 7 of reaction sequence 53.
4) 4-Amino-5-hydroxymethyl-2-methylpyrimidine diphosphate + 4-Methyl-5-(2-phosphooxyethyl)thiazole <=> Thiamin monophosphate. 4-Amino-5-hydroxymethyl-2-methylpyrimidine diphosphate + 4-Methyl-5-(2-phosphooxyethyl)thiazole <=> Diphosphate + Thiamin monophosphate (R03223, EC 2.5.1.3). Catalysed by thiamine-phosphate pyrophosphorylase: Cpha266_1531, Cpha266_1532.

Reaction sequence 64 (genes listed for only part of it):
1) 3-Phospho-D-glycerate <=> 3-Phosphonooxypyruvate. 3-Phospho-D-glycerate + NAD+ <=> 3-Phosphonooxypyruvate + NADH + H+ (R01513, EC 1.1.1.95). Catalysed by D-3-phosphoglycerate dehydrogenase / 2-oxoglutarate reductase: Cpha266_1089.
2) 3-Phosphonooxypyruvate <=> O-Phospho-L-serine. Reaction R04173. No gene is listed for this step.
3) O-Phospho-L-serine <=> L-Serine. O-Phospho-L-serine + H2O <=> L-Serine + Orthophosphate (R00582, EC 3.1.3.3). Catalysed by phosphoserine phosphatase: Cpha266_0250.

Reaction sequence 65 (genes listed for only part of it):
1) Propanoyl-CoA <=> (S)-Methylmalonyl-CoA. Reaction R01859. No gene is listed for this step.
2) (S)-Methylmalonyl-CoA <=> (R)-Methylmalonyl-CoA. (R)-Methylmalonyl-CoA <=> (S)-Methylmalonyl-CoA (R02765, EC 5.1.99.1). Catalysed by methylmalonyl-CoA/ethylmalonyl-CoA epimerase: Cpha266_1167.
3) (R)-Methylmalonyl-CoA <=> Succinyl-CoA (R00833, EC 5.4.99.2). Catalysed by methylmalonyl-CoA mutase: Cpha266_1164, Cpha266_1165.

Reaction sequence 66 (genes listed for only part of it):
1) Sulfate <=> Adenylyl sulfate. Reaction R00529. No gene is listed for this step.
2) Adenylyl sulfate <=> Sulfite. Reaction R08553. No gene is listed for this step.
3) Sulfite <=> Protein-trisulfide. Protein-trisulfide + NAD+ + 3 H2O <=> Protein dithiol + Sulfite + NADH + H+ (R00861, EC 1.8.1.22). Catalysed by dissimilatory sulfite reductase alpha subunit: Cpha266_0128; dissimilatory sulfite reductase beta subunit: Cpha266_0129; dissimilatory sulfite reductase flavoprotein subunit: Cpha266_0130.
4) Protein-trisulfide <=> Hydrogen sulfide. Hydrogen sulfide + Protein dithiol + 2 p-Benzoquinone <=> Protein-trisulfide + 2 Hydroquinone (R13227, EC 1.8.5.10). Catalysed by [DsrC]-trisulfide reductase subunit M: Cpha266_0136; [DsrC]-trisulfide reductase subunit K: Cpha266_0137; [DsrC]-trisulfide reductase subunit J: Cpha266_0138; [DsrC]-trisulfide reductase subunit O: Cpha266_0139; [DsrC]-trisulfide reductase subunit P: Cpha266_0140.

Reaction sequence 67 (genes listed for only part of it):
1) GMP <=> Guanosine. GMP + H2O <=> Guanosine + Orthophosphate (R01227, EC 3.1.3.5). Catalysed by 5'/3'-nucleotidase: Cpha266_2034.
2) Guanosine <=> Guanine. Guanosine + Orthophosphate <=> Guanine + alpha-D-Ribose 1-phosphate (R02147, EC 2.4.2.1). Catalysed by purine-nucleoside phosphorylase: Cpha266_0702; purine-nucleoside/S-methyl-5'-thioadenosine phosphorylase / adenosine deaminase: Cpha266_2712.
3) Guanine <=> Xanthine. Reaction R01676. No gene is listed for this step.
4) Xanthine <=> Urate. Reaction R02103 or R02107. No gene is listed for this step.

Reaction sequence 68 (genes listed for only part of it):
1) Sedoheptulose 7-phosphate <=> D-glycero-alpha-D-manno-Heptose 7-phosphate (R09769, EC 5.3.1.28). Catalysed by D-sedoheptulose 7-phosphate isomerase: Cpha266_2549.
2) D-glycero-alpha-D-manno-Heptose 7-phosphate <=> D-glycero-alpha-D-manno-Heptose 1,7-bisphosphate. Reaction R09770. No gene is listed for this step.
3) D-glycero-alpha-D-manno-Heptose 1,7-bisphosphate <=> D-glycero-alpha-D-manno-Heptose 1-phosphate. D-glycero-alpha-D-manno-Heptose 1,7-bisphosphate + H2O <=> D-glycero-alpha-D-manno-Heptose 1-phosphate + Orthophosphate (R09771, EC 3.1.3.83). Catalysed by D-glycero-D-manno-heptose 1,7-bisphosphate phosphatase: Cpha266_2376.
4) D-glycero-alpha-D-manno-Heptose 1-phosphate <=> GDP-D-glycero-alpha-D-manno-heptose. Reaction R09772. No gene is listed for this step.

Reaction sequence 69 (genes listed for only part of it):
1) Lycopene <=> gamma-Carotene (R05341, EC 5.5.1.19). Catalysed by lycopene cyclase CruA: Cpha266_0192, Cpha266_0474.
2) gamma-Carotene <=> beta-Carotene (R03824, EC 5.5.1.19). Catalysed by lycopene cyclase CruA: Cpha266_0192, Cpha266_0474.
3) beta-Carotene => beta-Cryptoxanthin. Reaction R07558. No gene is listed for this step.
4) beta-Cryptoxanthin => Zeaxanthin. Reaction R07559. No gene is listed for this step.

Further reactions:
* 2-Oxoglutarate + Acetyl-CoA <=> (R)-2-Hydroxybutane-1,2,4-tricarboxylate. Acetyl-CoA + H2O + 2-Oxoglutarate <=> (R)-2-Hydroxybutane-1,2,4-tricarboxylate + CoA (R00271, EC 2.3.3.14). Catalysed by homocitrate synthase NifV: Cpha266_1918.
* (2S)-Ethylmalonyl-CoA <=> (2R)-Ethylmalonyl-CoA (R09979, EC 5.1.99.1). Catalysed by methylmalonyl-CoA/ethylmalonyl-CoA epimerase: Cpha266_1167.
* 2-Oxoglutarate <=> L-Glutamate. L-Glutamate + NADP+ + H2O <=> 2-Oxoglutarate + Ammonia + NADPH + H+ (R00248, EC 1.4.1.13, 1.4.1.3). Catalysed by glutamate dehydrogenase (NAD(P)+): Cpha266_0167; glutamate synthase (NADPH) large chain: Cpha266_0628; glutamate synthase (NADPH) small chain: Cpha266_0489, Cpha266_0629.
* 5'-Methylthioadenosine <=> S-Methyl-5-thio-D-ribose 1-phosphate. 5'-Methylthioadenosine + Orthophosphate <=> Adenine + S-Methyl-5-thio-D-ribose 1-phosphate (R01402, EC 2.4.2.28). Catalysed by purine-nucleoside/S-methyl-5'-thioadenosine phosphorylase / adenosine deaminase: Cpha266_2712.
* S-Methyl-5-thio-D-ribose 1-phosphate <=> S-Methyl-5-thio-D-ribulose 1-phosphate (R04420, EC 5.3.1.23). Catalysed by methylthioribose-1-phosphate isomerase: Cpha266_0701.
* Cobyrinate <=> Cob(II)yrinate a,c diamide. Cobyrinate + 2 L-Glutamine + 2 ATP + 2 H2O <=> Cob(II)yrinate a,c diamide + 2 L-Glutamate + 2 ADP + 2 Orthophosphate (R05815, EC 6.3.5.11). Catalysed by cobyrinic acid a,c-diamide synthase: Cpha266_0126, Cpha266_0312.
* 5-Oxopentanoate <=> Glutarate. 5-Oxopentanoate + NAD+ + H2O <=> Glutarate + NADH + H+ (R02401, EC 1.2.1.20). Catalysed by succinate-semialdehyde dehydrogenase / glutarate-semialdehyde dehydrogenase: Cpha266_2070.
* Hydrogenobyrinate <=> Hydrogenobyrinate a,c diamide. Hydrogenobyrinate + 2 L-Glutamine + 2 ATP + 2 H2O <=> Hydrogenobyrinate a,c diamide + 2 Orthophosphate + 2 L-Glutamate + 2 ADP (R05224, EC 6.3.5.9). Catalysed by cobyrinic acid a,c-diamide synthase: Cpha266_0126, Cpha266_0312.
* D-Ribulose 1,5-bisphosphate <=> 2-Phosphoglycolate + 3-Phospho-D-glycerate. D-Ribulose 1,5-bisphosphate + Oxygen <=> 3-Phospho-D-glycerate + 2-Phosphoglycolate (R03140, EC 4.1.1.39). Catalysed by ribulose-bisphosphate carboxylase large chain: Cpha266_2001.
* 2-Phosphoglycolate <=> Glycolate. 2-Phosphoglycolate + H2O <=> Glycolate + Orthophosphate (R01334, EC 3.1.3.18). Catalysed by phosphoglycolate phosphatase: Cpha266_1144, Cpha266_1237.
* 2-Methoxy-6-all-trans-polyprenyl-1,4-benzoquinol <=> 5-Methoxy-2-methyl-3-(all-trans-polyprenyl)benzene-1,4-diol. S-Adenosyl-L-methionine + 2-Methoxy-6-all-trans-polyprenyl-1,4-benzoquinol <=> S-Adenosyl-L-homocysteine + 5-Methoxy-2-methyl-3-(all-trans-polyprenyl)benzene-1,4-diol (R09737, EC 2.1.1.201). Catalysed by demethylmenaquinone methyltransferase / 2-methoxy-6-polyprenyl-1,4-benzoquinol methylase: Cpha266_0478.
* Phenylacetic acid <=> Phenylacetyl-CoA. ATP + Phenylacetic acid + CoA <=> AMP + Diphosphate + Phenylacetyl-CoA (R02539, EC 6.2.1.30). Catalysed by phenylacetate-CoA ligase: Cpha266_1968.
* (Z)-But-2-ene-1,2,3-tricarboxylate <=> (2S,3R)-3-Hydroxybutane-1,2,3-tricarboxylate. (2S,3R)-3-Hydroxybutane-1,2,3-tricarboxylate <=> (Z)-But-2-ene-1,2,3-tricarboxylate + H2O (R04425, EC 4.2.1.99). Catalysed by aconitate hydratase 2 / 2-methylisocitrate dehydratase: Cpha266_0803; aconitate hydratase A / 2-methylisocitrate dehydratase: Cpha266_0106.
* L-Leucine <=> 4-Methyl-2-oxopentanoate. L-Leucine + 2-Oxoglutarate <=> 4-Methyl-2-oxopentanoate + L-Glutamate (R01090, EC 2.6.1.42). Catalysed by branched-chain amino acid aminotransferase: Cpha266_0588.
* Oxaloacetate <=> L-Aspartate. L-Aspartate + 2-Oxoglutarate <=> Oxaloacetate + L-Glutamate (R00355, EC 2.6.1.1). Catalysed by aspartate aminotransferase: Cpha266_1014.
* Coenzyme M 7-mercaptoheptanoylthreonine-phosphate heterodisulfide <=> Coenzyme B + Coenzyme M. Coenzyme B + Coenzyme M + 2 Oxidized ferredoxin <=> Coenzyme M 7-mercaptoheptanoylthreonine-phosphate heterodisulfide + 2 Reduced ferredoxin + 2 H+ (R11931, EC 1.8.7.3). Catalysed by heterodisulfide reductase subunit A2: Cpha266_1260; heterodisulfide reductase subunit B2: Cpha266_1261.
* Coenzyme M 7-mercaptoheptanoylthreonine-phosphate heterodisulfide <=> Coenzyme B + Coenzyme M. Coenzyme B + Coenzyme M + 2 Coenzyme F420 + 2 Reduced ferredoxin + 2 H+ <=> Coenzyme M 7-mercaptoheptanoylthreonine-phosphate heterodisulfide + 2 Reduced coenzyme F420 + 2 Oxidized ferredoxin (R11928, EC 1.8.98.4). Catalysed by heterodisulfide reductase subunit A2: Cpha266_1260; heterodisulfide reductase subunit B2: Cpha266_1261.
* Coenzyme M 7-mercaptoheptanoylthreonine-phosphate heterodisulfide <=> Coenzyme B + Coenzyme M. Coenzyme B + Coenzyme M + 2 Reduced ferredoxin + 2 H+ <=> Coenzyme M 7-mercaptoheptanoylthreonine-phosphate heterodisulfide + 2 Oxidized ferredoxin + 2 Hydrogen (R11943, EC 1.8.98.5). Catalysed by heterodisulfide reductase subunit A2: Cpha266_1260; heterodisulfide reductase subunit B2: Cpha266_1261; F420-non-reducing hydrogenase iron-sulfur subunit: Cpha266_1259.
* Coenzyme M 7-mercaptoheptanoylthreonine-phosphate heterodisulfide <=> Coenzyme B + Coenzyme M. Coenzyme B + Coenzyme M + 2 Reduced ferredoxin + 2 CO2 + 2 H+ <=> Coenzyme M 7-mercaptoheptanoylthreonine-phosphate heterodisulfide + 2 Oxidized ferredoxin + 2 Formate (R11944, EC 1.8.98.6). Catalysed by heterodisulfide reductase subunit A2: Cpha266_1260; heterodisulfide reductase subunit B2: Cpha266_1261; F420-non-reducing hydrogenase iron-sulfur subunit: Cpha266_1259.
* Anthraniloyl-CoA <=> 2-Methylquinolin-4-ol. Anthraniloyl-CoA + 2 Malonyl-CoA <=> 2-Methylquinolin-4-ol + 3 CO2 + 3 CoA (R12049, EC 2.3.1.-). Catalysed by acyl carrier protein: Cpha266_1104, Cpha266_2493.
* Indoleglycerol phosphate <=> Indole. Indoleglycerol phosphate <=> Indole + D-Glyceraldehyde 3-phosphate (R02340, EC 4.2.1.20). Catalysed by tryptophan synthase alpha chain: Cpha266_1933; tryptophan synthase beta chain: Cpha266_1943; tryptophan synthase beta chain: Cpha266_0335.
* Nitrogen <=> Ammonia. 16 ATP + Nitrogen + 8 Reduced ferredoxin + 8 H+ + 16 H2O <=> 16 Orthophosphate + 16 ADP + 8 Oxidized ferredoxin + 2 Ammonia + Hydrogen (R05185, EC 1.18.6.1). Catalysed by nitrogenase molybdenum-iron protein alpha chain: Cpha266_0741; nitrogenase iron protein NifH: Cpha266_0744; nitrogenase molybdenum-iron protein beta chain: Cpha266_0740.

Name of this pathway: Metabolic pathways - Chlorobium phaeobacteroides DSM 266
KEGG pathway cph01100
